lane121s003953_shovill (franciscozorrilla/soil_auxo): Exchange and demand reactions
Organism: an organism or community that the file does not name
184 reactions.

Boundary reactions, cytosol, leaves the system: Heme O C49H56FeN4O5; Lipoate (protein bound); Molybdate; (2R,4S)-2-methyl-2,3,3,4-tetrahydroxytetrahydrofuran; Siroheme.
Boundary reactions, extracellular space, both ways: 2,3-diaminopropionate; 2,5-diketo-D-gluconate; 2-Dehydro-D-gluconate; 3 AMP; 3 CMP; 3-Methylbutanoic acid; 3 UMP; 4-Aminobutanoate; 4-Hydroxy-benzyl alcohol; 4-Hydroxyphenylacetate; 5-Dehydro-D-gluconate; 5-Methylcytosine; 5-Oxoproline; L-alanine-D-glutamate-meso-2,6-diaminoheptanedioate; L Arabinitol; Acetate; Acetoacetate; Acetaldehyde; N-Acetyl-D-glucosamine; N-Acetyl-L-glutamate; R Acetoin; 2-Oxoglutarate; Beta-Alanine; Ala L asp L; Ala L glu L; D-Alanine; L-Alanine; D-Alanyl-D-alanine; Allantoin; N-Acetyl-D-glucosamine(anhydrous)N-Acetylmuramic acid; L-Arabinose; Arbutin 6-phosphate; Arbutin; L-Arginine; Arsenite; Arsenate; D-Aspartate; L-Aspartate; Biotin; Butyrate (n-C4:0); Butanesulfonate; Benzoate; Calcium; Cellobiose; Cys Gly; Choline; Citrate; Chloride; CO2; Co2+; Copper; L-Cysteine; Cytidine; 2,3-dihydroxybenzoate; Decanoate (n-C10:0); Deoxycytidine; Dodecanoate (n-C12:0); Diacetyl; Deoxyribose; Enterochelin; Ethanolamine; Ethanesulfonate; Ethanol; Fe2+; Iron (Fe3+); Ferrypyoverdine P putida KT2440 specific; Fe-enterobactin; Folate; Formate; D-Fructose; Fumarate; D-Galacturonate; D-Glucosamine; D-Glucose; D-Glucarate; D-Glucuronate; L-Glutamine; L-Glutamate; Gly asn L; Gly asp L; Glycine; Gly glu L; Gly pro L C7H12N2O3; Glycine betaine; Glycerol 3-phosphate; Glycerol; Glycolate; Oxidized glutathione; Reduced glutathione; Guanine; Hydrogen; Hydrogen peroxide; H2O; Hydrogen sulfide; H+; Bicarbonate; Hexadecanoate (n-C16:0); Hexanesulfonate; L-Histidine; Hexanoate (n-C6:0); Hypoxanthine; Isobutyrate; L-Isoleucine; Myo-Inositol; Isethionic acid; Isethionate; Potassium; Lactose; L-Leucine; Lipoate; L-Lysine; D-Malate; L-Malate; Maltose; Maltohexaose; D-Mannose; Methanol; Met L ala L C8H16N2O3S; D-Methionine; L-Methionine; L methionine R oxide; L Methionine S oxide; Magnesium; Manganese; D-Mannitol 1-phosphate; D-Mannitol; Molybdate; Methanesulfonate; Ammonium; Nitrite; Nitrate; Nitric oxide; O2; Octadecenoate (n-C18:1); Octanoate (n-C8:0); Ornithine; Orotate; Oxalate; Phenylacetic acid; Phosphate; (R)-Pantothenate; Propionate (n-C3:0); Propanoyl phosphate; 1-Propanol; L-Proline; L-Prolinylglycine; Pentanoate; Putrescine; Pyoverdine P putida specific; Pyruvate.
Boundary reactions, extracellular space, both ways: D-Ribose; Riboflavin C17H20N4O6; L-Rhamnose; Sulfur; D-Serine; L-Serine; Shikimate; Sulfite; Sulfate; Spermidine; Succinate; Sucrose; Sulfoacetate; L-tartrate; Taurine; L-Threonine; Thymidine; Alpha,alpha'-Trehalose 6-phosphate; Trehalose; L-Tryptophan; Thiosulfate; L-Tyrosine; Undecaprenyl phosphate; Uracil; Urate; Uridine; L-Valine; Xanthine; Zinc.